Glyoxylate and dicarboxylate metabolism in Alistipes onderdonkii DSM 19147
Subsystem of AGORA 1.03 Alistipes onderdonkii DSM 19147, a genome-scale metabolic model of Alistipes onderdonkii DSM 19147. It holds 3 reactions and 5 genes.

1. Glycoaldehyde:CO2 ligase (GCALDL)
   CO2 + glycolaldehyde => H+ + 3-hydroxypyruvate  (cytosol)
   Genes: g.29550.CDS.1650 or g.29550.CDS.2336

2. lacaldehyde reductase (S-propane-1,2-diol forming) (LCARS), EC 1.1.1.77
   H+ + (S)-lactaldehyde + NADH <=> (S)-propane-1,2-diol + NAD+  (cytosol)
   Genes: g.29550.CDS.2287 or g.29550.CDS.2287

3. Phosphoglycolate Phosphatase (PGLYCP), EC 3.1.3.18
   2-phosphonatoglycolate(3-) + H2O => glycolate + phosphate  (cytosol)
   Genes: g.29550.CDS.1751 or g.29550.CDS.3186

Genes: g.29550.CDS.1650, g.29550.CDS.2336, g.29550.CDS.2287, g.29550.CDS.1751, g.29550.CDS.3186